Biosynthesis of secondary metabolites - Pseudoclavibacter triregionum (part 2 of 2)
KEGG pathway psev01110
Organism: Pseudoclavibacter triregionum (Prokaryotes > Bacteria > Actinomycetota > Pseudoclavibacter)
Projected from a reference pathway through KEGG orthologs, so not all of it need apply to this organism.

Further reactions
Acyl-carrier protein + Malonyl-CoA <=> Malonyl-[acyl-carrier protein]. Malonyl-CoA + Acyl-carrier protein <=> CoA + Malonyl-[acyl-carrier protein] (R01626, EC 2.3.1.39). Catalysed by [acyl-carrier-protein] S-malonyltransferase: fabD (USB125703_01677).
Acetyl-CoA <=> Malonyl-CoA. ATP + Acetyl-CoA + HCO3- <=> ADP + Orthophosphate + Malonyl-CoA (R00742, EC 6.4.1.2). Catalysed by acetyl-CoA/propionyl-CoA/long-chain acyl-CoA carboxylase, biotin carboxylase, biotin carboxyl carrier protein: accA1 (USB125703_01016), accC (USB125703_01843).
Acetaldehyde <=> Acetate. Acetaldehyde + NAD+ + H2O <=> Acetate + NADH + H+ (R00710, EC 1.2.1.3). Catalysed by aldehyde dehydrogenase (NAD+): alkH (USB125703_00239).
Acetate <=> Acetyl-CoA. ATP + Acetate + CoA <=> AMP + Diphosphate + Acetyl-CoA (R00235, EC 6.2.1.1). Catalysed by acetyl-CoA synthetase: acsA_1 (USB125703_00012), acsA_3 (USB125703_00948).
Propanoyl-CoA + Acetyl-CoA <=> 2-Methylacetoacetyl-CoA. Propanoyl-CoA + Acetyl-CoA <=> CoA + 2-Methylacetoacetyl-CoA (R00927, EC 2.3.1.16). Catalysed by acetyl-CoA acyltransferase: paaJ.
Acetaldehyde <=> Acetate. Acetaldehyde + NADP+ + H2O <=> Acetate + NADPH + H+ (R00711, EC 1.2.1.-). Catalysed by aldehyde dehydrogenase: thcA (USB125703_01829).
Malonyl-CoA <=> Dodecanoyl-[acyl-carrier protein]. Malonyl-CoA + Acetyl-CoA <=> Dodecanoyl-[acyl-carrier protein] (R11671). Catalysed by 3-oxoacyl-[acyl-carrier protein] reductase: fabG1 (USB125703_01877); [acyl-carrier-protein] S-malonyltransferase: fabD.
L-Aspartate <=> Oxaloacetate. L-Aspartate + 2-Oxoglutarate <=> Oxaloacetate + L-Glutamate (R00355, EC 2.6.1.1). Catalysed by aspartate aminotransferase: USB125703_00906.
Phosphoenolpyruvate + Glycerone <=> Pyruvate + Glycerone phosphate (R01012, EC 2.7.1.121). Catalysed by phosphoenolpyruvate---glycerone phosphotransferase subunit DhaK: dhaK (USB125703_01975).
Pyruvate <=> Phosphoenolpyruvate. ATP + Pyruvate <=> ADP + Phosphoenolpyruvate (R00200, EC 2.7.1.40). Catalysed by pyruvate kinase: pyk_1 (USB125703_01815), pyk_2 (USB125703_01862).
Pyruvate <=> Acetyl-CoA. Pyruvate + CoA + NAD+ <=> Acetyl-CoA + CO2 + NADH + H+ (R00209, EC 1.2.1.104). Catalysed by pyruvate dehydrogenase E1 component: aceE (USB125703_01679); dihydrolipoyl dehydrogenase: lpd; pyruvate dehydrogenase E2 component (dihydrolipoyllysine-residue acetyltransferase): aceF (USB125703_01711).
Oxaloacetate <=> Phosphoenolpyruvate. GTP + Oxaloacetate <=> GDP + Phosphoenolpyruvate + CO2 (R00431, EC 4.1.1.32). Catalysed by phosphoenolpyruvate carboxykinase (GTP): pckG (USB125703_00076).
Oxaloacetate <=> Phosphoenolpyruvate. ITP + Oxaloacetate <=> IDP + Phosphoenolpyruvate + CO2 (R00726, EC 4.1.1.32). Catalysed by phosphoenolpyruvate carboxykinase (GTP): pckG.
Dopamine <=> 3,4-Dihydroxyphenylacetaldehyde. Dopamine + H2O + Oxygen <=> 3,4-Dihydroxyphenylacetaldehyde + Ammonia + Hydrogen peroxide (R04300, EC 1.4.3.21). Catalysed by primary-amine oxidase: USB125703_00493.
L-Tyrosine <=> 3-(4-Hydroxyphenyl)pyruvate. L-Tyrosine + 2-Oxoglutarate <=> 3-(4-Hydroxyphenyl)pyruvate + L-Glutamate (R00734, EC 2.6.1.1, 2.6.1.9). Catalysed by aspartate aminotransferase: USB125703_00906; histidinol-phosphate aminotransferase: pat, hisC.
Isopentenyl diphosphate + Geranyl diphosphate <=> 2-cis,6-trans-Farnesyl diphosphate. Geranyl diphosphate + Isopentenyl diphosphate <=> 2-cis,6-trans-Farnesyl diphosphate + Diphosphate (R08528, EC 2.5.1.68). Catalysed by short-chain Z-isoprenyl diphosphate synthase: USB125703_01324.
Dimethylallyl diphosphate <=> tRNA containing 6-isopentenyladenosine. Dimethylallyl diphosphate + tRNA adenine <=> Diphosphate + tRNA containing 6-isopentenyladenosine (R01122, EC 2.5.1.75). Catalysed by tRNA dimethylallyltransferase: miaA (USB125703_02124).
Dimethylallyl diphosphate <=> 1-Hydroxy-2-methyl-2-butenyl 4-diphosphate. Dimethylallyl diphosphate + 2 Oxidized ferredoxin + H2O <=> 1-Hydroxy-2-methyl-2-butenyl 4-diphosphate + 2 Reduced ferredoxin + 2 H+ (R08210, EC 1.17.7.4). Catalysed by 4-hydroxy-3-methylbut-2-en-1-yl diphosphate reductase: ispH2.
2-Oxoglutarate <=> Succinyl-CoA. 2-Oxoglutarate + CoA + NAD+ <=> Succinyl-CoA + CO2 + NADH + H+ (R08549, EC 1.2.1.105). Catalysed by dihydrolipoyl dehydrogenase: lpd; multifunctional 2-oxoglutarate metabolism enzyme: kgd (USB125703_01540).
L-Glutamate <=> 2-Oxoglutarate. 2 L-Glutamate + NADP+ <=> L-Glutamine + 2-Oxoglutarate + NADPH + H+ (R00114, EC 1.4.1.13). Catalysed by glutamate synthase (NADPH) large chain: gltB (USB125703_01813); glutamate synthase (NADPH) small chain: gltD (USB125703_01814).
L-Glutamate <=> L-Glutamyl 5-phosphate. ATP + L-Glutamate <=> ADP + L-Glutamyl 5-phosphate (R00239, EC 2.7.2.11). Catalysed by glutamate 5-kinase: proB (USB125703_01662).
L-Glutamate <=> N-Acetyl-L-glutamate. Acetyl-CoA + L-Glutamate <=> CoA + N-Acetyl-L-glutamate (R00259, EC 2.3.1.1). Catalysed by amino-acid N-acetyltransferase: argA (USB125703_00520); glutamate N-acetyltransferase / amino-acid N-acetyltransferase: argJ (USB125703_02099).
N-Acetyl-L-glutamate <=> N-Acetyl-L-glutamate 5-phosphate. ATP + N-Acetyl-L-glutamate <=> ADP + N-Acetyl-L-glutamate 5-phosphate (R02649, EC 2.7.2.8). Catalysed by acetylglutamate kinase: argB (USB125703_02098).
L-Glutamate + L-Aspartate 4-semialdehyde <=> 2-Oxoglutarate + L-2,4-Diaminobutanoate (R06977, EC 2.6.1.76). Catalysed by diaminobutyrate-2-oxoglutarate transaminase: ectB (USB125703_02037).
Uroporphyrinogen I <=> Coproporphyrinogen I. Uroporphyrinogen I <=> Coproporphyrinogen I + 4 CO2 (R04972, EC 4.1.1.37). Catalysed by uroporphyrinogen decarboxylase: hemE.
Coproporphyrinogen III <=> Coproporphyrin III. Coproporphyrinogen III + 3 Oxygen <=> Coproporphyrin III + 3 Hydrogen peroxide (R04178, EC 1.3.3.15). Catalysed by protoporphyrinogen/coproporphyrinogen III oxidase: hemY.
Heme <=> Heme O. Heme + H2O + trans,trans-Farnesyl diphosphate <=> Heme O + Diphosphate (R07411, EC 2.5.1.141). Catalysed by heme o synthase: ctaB (USB125703_01861).
Heme O <=> Heme A. Heme O + H2O + 2 Acceptor <=> Heme A + 2 Reduced acceptor (R07412, EC 1.17.99.9). Catalysed by heme a synthase: ctaA (USB125703_01864).
3-Phospho-D-glycerate <=> 3-Phospho-D-glyceroyl phosphate. ATP + 3-Phospho-D-glycerate <=> ADP + 3-Phospho-D-glyceroyl phosphate (R01512, EC 2.7.2.3). Catalysed by phosphoglycerate kinase: pgk (USB125703_01849).
3-Phospho-D-glycerate <=> 3-Phosphonooxypyruvate. 3-Phospho-D-glycerate + NAD+ <=> 3-Phosphonooxypyruvate + NADH + H+ (R01513, EC 1.1.1.95). Catalysed by D-3-phosphoglycerate dehydrogenase / 2-oxoglutarate reductase: serA (USB125703_00779).
L-Serine <=> Pyruvate. L-Serine <=> Pyruvate + Ammonia (R00220, EC 4.3.1.17, 4.3.1.19). Catalysed by L-serine dehydratase: sdaA (USB125703_00471); threonine dehydratase: tdcB (USB125703_01317).
L-Serine <=> O-Phospho-L-serine. O-Phospho-L-serine + H2O <=> L-Serine + Orthophosphate (R00582, EC 3.1.3.3). Catalysed by phosphoserine phosphatase: serB (USB125703_01878).
O-Phospho-L-serine <=> 3-Phosphonooxypyruvate. O-Phospho-L-serine + 2-Oxoglutarate <=> 3-Phosphonooxypyruvate + L-Glutamate (R04173, EC 2.6.1.52). Catalysed by phosphoserine aminotransferase: serC (USB125703_00275).
2-(2'-Methylthio)ethylmalic acid <=> 3-(2'-Methylthio)ethylmalic acid (R08620, EC 4.2.1.170). Catalysed by 3-isopropylmalate/(R)-2-methylmalate dehydratase large subunit: leuC.
2-Oxo-5-methylthiopentanoic acid <=> Homomethionine. 2-Oxo-5-methylthiopentanoic acid + L-Amino acid <=> Homomethionine + 2-Oxo acid (R08622, EC 2.6.1.-). Catalysed by branched-chain amino acid aminotransferase: ilvE_2.
L-Homocysteine <=> L-Methionine. 5-Methyltetrahydropteroyltri-L-glutamate + L-Homocysteine <=> Tetrahydropteroyltri-L-glutamate + L-Methionine (R04405, EC 2.1.1.14). Catalysed by 5-methyltetrahydropteroyltriglutamate--homocysteine methyltransferase: xecA1_1 (USB125703_00225), xecA1_2 (USB125703_02041).
2-Phospho-D-glycerate <=> 3-Phospho-D-glycerate (R01518, EC 5.4.2.11). Catalysed by 2,3-bisphosphoglycerate-dependent phosphoglycerate mutase: gpmA (USB125703_00312).
Ammonia <=> Carbamoyl phosphate. ATP + Ammonia + HCO3- <=> ADP + Carbamoyl phosphate + H2O (R00150, EC 2.7.2.2). Catalysed by carbamate kinase: arcC2 (USB125703_00014).
Ammonia <=> L-Glutamine. L-Glutamine + H2O <=> L-Glutamate + Ammonia (R00256, EC 3.5.1.2, 6.3.5.5). Catalysed by carbamoyl-phosphate synthase large subunit: carB; carbamoyl-phosphate synthase small subunit: carA; phosphoribosylformylglycinamidine synthase subunit PurQ / glutaminase: purQ (USB125703_00599).
L-Proline <=> (S)-1-Pyrroline-5-carboxylate. L-Proline + NAD+ <=> (S)-1-Pyrroline-5-carboxylate + NADH + H+ (R01248, EC 1.5.1.2). Catalysed by pyrroline-5-carboxylate reductase: proC (USB125703_00855).
L-Proline <=> (S)-1-Pyrroline-5-carboxylate. L-Proline + NADP+ <=> (S)-1-Pyrroline-5-carboxylate + NADPH + H+ (R01251, EC 1.5.1.2). Catalysed by pyrroline-5-carboxylate reductase: proC.
L-Proline <=> (S)-1-Pyrroline-5-carboxylate. L-Proline + Quinone <=> (S)-1-Pyrroline-5-carboxylate + Hydroquinone (R01253, EC 1.5.5.2). Catalysed by RHH-type transcriptional regulator, proline utilization regulon repressor / proline dehydrogenase / delta 1-pyrroline-5-carboxylate dehydrogenase: putA_1 (USB125703_00337), putA_2 (USB125703_00806).
ATP + Glycerol <=> ADP + sn-Glycerol 3-phosphate (R00847, EC 2.7.1.30). Catalysed by glycerol kinase: glpK (USB125703_01977).
Links sn-Glycerol 3-phosphate and Glycerol. sn-Glycerol 3-phosphate + H2O <=> Glycerol + Orthophosphate (R00841, EC 3.1.3.21). Catalysed by glycerol-1-phosphatase: USB125703_02088.
Links D-Glyceraldehyde and D-Glycerate. D-Glyceraldehyde + NAD+ + H2O <=> D-Glycerate + NADH + H+ (R01752, EC 1.2.1.3). Catalysed by aldehyde dehydrogenase (NAD+): alkH.
Phosphatidate <=> CDP-diacylglycerol. CTP + Phosphatidate <=> Diphosphate + CDP-diacylglycerol (R01799, EC 2.7.7.41). Catalysed by phosphatidate cytidylyltransferase: cdsA_1 (USB125703_00198), cdsA_2 (USB125703_00204).
Phosphatidate <=> 1-Acyl-sn-glycerol 3-phosphate. Phosphatidate + CoA <=> 1-Acyl-sn-glycerol 3-phosphate + Acyl-CoA (R02241, EC 2.3.1.51). Catalysed by 1-acyl-sn-glycerol-3-phosphate acyltransferase: plsC_2 (USB125703_02021).
1,2-Diacyl-sn-glycerol <=> Phosphatidate. ATP + 1,2-Diacyl-sn-glycerol <=> ADP + Phosphatidate (R02240, EC 2.7.1.107). Catalysed by diacylglycerol kinase (ATP): dagK (USB125703_00516).
ADP <=> ATP. ATP + NDP <=> ADP + Nucleoside triphosphate (R00331, EC 2.7.4.6). Catalysed by nucleoside-diphosphate kinase: ndkA (USB125703_00062).
L-Glutamate 5-semialdehyde <=> L-Glutamyl 5-phosphate. L-Glutamate 5-semialdehyde + Orthophosphate + NADP+ <=> L-Glutamyl 5-phosphate + NADPH + H+ (R03313, EC 1.2.1.41). Catalysed by glutamate-5-semialdehyde dehydrogenase: proA (USB125703_01664).
N-Acetyl-L-glutamate 5-semialdehyde <=> N-Acetyl-L-glutamate 5-phosphate. N-Acetyl-L-glutamate 5-semialdehyde + Orthophosphate + NADP+ <=> N-Acetyl-L-glutamate 5-phosphate + NADPH + H+ (R03443, EC 1.2.1.38). Catalysed by N-acetyl-gamma-glutamyl-phosphate reductase: argC (USB125703_02100).
N-Methylputrescine <=> 1-Methylpyrrolinium. N-Methylputrescine + Oxygen + H+ <=> 1-Methylpyrrolinium + Hydrogen peroxide + Ammonia (R04027, EC 1.4.3.21). Catalysed by primary-amine oxidase: USB125703_00493.
sn-Glycerol 3-phosphate <=> Glycerone phosphate. sn-Glycerol 3-phosphate + NAD+ <=> Glycerone phosphate + NADH + H+ (R00842, EC 1.1.1.94). Catalysed by glycerol-3-phosphate dehydrogenase (NAD(P)+): gpsA (USB125703_01185).
sn-Glycerol 3-phosphate <=> Glycerone phosphate. sn-Glycerol 3-phosphate + NADP+ <=> Glycerone phosphate + NADPH + H+ (R00844, EC 1.1.1.94). Catalysed by glycerol-3-phosphate dehydrogenase (NAD(P)+): gpsA.
D-Ribulose 5-phosphate <=> D-Xylulose 5-phosphate (R01529, EC 5.1.3.1). Catalysed by ribulose-phosphate 3-epimerase: rpe (USB125703_01802).
2-Polyprenyl-6-methoxy-1,4-benzoquinone <=> 2-Polyprenyl-3-methyl-6-methoxy-1,4-benzoquinone. 2-Polyprenyl-6-methoxy-1,4-benzoquinone + S-Adenosyl-L-methionine <=> 2-Polyprenyl-3-methyl-6-methoxy-1,4-benzoquinone + S-Adenosyl-L-homocysteine (R08774). Catalysed by demethylmenaquinone methyltransferase / 2-methoxy-6-polyprenyl-1,4-benzoquinol methylase: menG_2.
D-Fructose 1,6-bisphosphate <=> Glycerone phosphate + D-Glyceraldehyde 3-phosphate (R01068, EC 4.1.2.13). Catalysed by fructose-bisphosphate aldolase, class II: fba (USB125703_01334).
D-Glyceraldehyde 3-phosphate <=> Glycerone phosphate (R01015, EC 5.3.1.1). Catalysed by triosephosphate isomerase (TIM): tpiA (USB125703_01850).
D-Glyceraldehyde 3-phosphate <=> 3-Phospho-D-glyceroyl phosphate. D-Glyceraldehyde 3-phosphate + Orthophosphate + NAD+ <=> 3-Phospho-D-glyceroyl phosphate + NADH + H+ (R01061, EC 1.2.1.12). Catalysed by glyceraldehyde 3-phosphate dehydrogenase (phosphorylating): gap2_1 (USB125703_01848), gap2_2 (USB125703_02068).
D-Glyceraldehyde 3-phosphate + D-Fructose 6-phosphate <=> D-Erythrose 4-phosphate + D-Xylulose 5-phosphate. D-Fructose 6-phosphate + D-Glyceraldehyde 3-phosphate <=> D-Erythrose 4-phosphate + D-Xylulose 5-phosphate (R01067, EC 2.2.1.1). Catalysed by transketolase: tkt (USB125703_01860).
D-Glyceraldehyde 3-phosphate + Sedoheptulose 7-phosphate <=> D-Xylulose 5-phosphate + D-Ribose 5-phosphate. Sedoheptulose 7-phosphate + D-Glyceraldehyde 3-phosphate <=> D-Ribose 5-phosphate + D-Xylulose 5-phosphate (R01641, EC 2.2.1.1). Catalysed by transketolase: tkt.
D-Ribose 5-phosphate <=> 5-Phospho-alpha-D-ribose 1-diphosphate. ATP + D-Ribose 5-phosphate <=> AMP + 5-Phospho-alpha-D-ribose 1-diphosphate (R01049, EC 2.7.6.1). Catalysed by ribose-phosphate pyrophosphokinase: prs (USB125703_01290).
D-Ribose 5-phosphate <=> D-Ribulose 5-phosphate (R01056, EC 5.3.1.6). Catalysed by ribose 5-phosphate isomerase B: rpiB (USB125703_00104).
D-Glyceraldehyde 3-phosphate + Sedoheptulose 7-phosphate <=> D-Erythrose 4-phosphate + D-Fructose 6-phosphate. Sedoheptulose 7-phosphate + D-Glyceraldehyde 3-phosphate <=> D-Erythrose 4-phosphate + D-Fructose 6-phosphate (R08575, EC 2.2.1.2). Catalysed by transaldolase: tal (USB125703_01859).
D-Fructose 6-phosphate <=> D-Fructose 1,6-bisphosphate. D-Fructose 1,6-bisphosphate + H2O <=> D-Fructose 6-phosphate + Orthophosphate (R00762, EC 3.1.3.11). Catalysed by fructose-1,6-bisphosphatase II: glpX (USB125703_01335).
L-2-Aminoadipate <=> 2-Oxoadipate. L-2-Aminoadipate + 2-Oxoglutarate <=> 2-Oxoadipate + L-Glutamate (R01939, EC 2.6.1.39). Catalysed by 2-aminoadipate transaminase: lysN.
2-Oxoadipate <=> Glutaryl-CoA. 2-Oxoadipate + CoA + NAD+ <=> Glutaryl-CoA + CO2 + NADH + H+ (R01933, EC 1.2.1.-). Catalysed by dihydrolipoyl dehydrogenase: lpd.
Glutaryl-CoA <=> Crotonoyl-CoA. Glutaryl-CoA + Electron-transferring flavoprotein <=> Crotonoyl-CoA + Reduced electron-transferring flavoprotein + CO2 (R02488, EC 1.3.8.6). Catalysed by glutaryl-CoA dehydrogenase: mmgC_1 (USB125703_00415), mmgC_2 (USB125703_01060).
Indole <=> L-Tryptophan. L-Serine + Indole <=> L-Tryptophan + H2O (R00674, EC 4.2.1.20). Catalysed by tryptophan synthase alpha chain: trpA; tryptophan synthase beta chain: trpB.
L-Arginine <=> Agmatine. L-Arginine <=> Agmatine + CO2 (R00566, EC 4.1.1.19). Catalysed by arginine decarboxylase: cadA_2 (USB125703_01293).
Agmatine <=> N-Carbamoylputrescine. Agmatine + H2O <=> N-Carbamoylputrescine + Ammonia (R01416, EC 3.5.3.12). Catalysed by agmatine deiminase: aguA (USB125703_00591).
Propanoyl-CoA <=> (S)-Methylmalonyl-CoA. ATP + Propanoyl-CoA + HCO3- <=> ADP + Orthophosphate + (S)-Methylmalonyl-CoA (R01859, EC 6.4.1.3). Catalysed by acetyl-CoA/propionyl-CoA/long-chain acyl-CoA carboxylase, biotin carboxylase, biotin carboxyl carrier protein: accA1, accC; propionyl-CoA/long-chain acyl-CoA carboxylase carboxyl transferase subunit: accD5 (USB125703_01026).
Prephenate <=> 3-(4-Hydroxyphenyl)pyruvate. Prephenate + NAD+ <=> 3-(4-Hydroxyphenyl)pyruvate + CO2 + NADH + H+ (R01728, EC 1.3.1.12). Catalysed by prephenate dehydrogenase: tyrA_2 (USB125703_02074).
Isocitrate <=> Oxalosuccinate. Isocitrate + NADP+ <=> Oxalosuccinate + NADPH + H+ (R01899, EC 1.1.1.42). Catalysed by isocitrate dehydrogenase: icd (USB125703_01415).
Oxalosuccinate <=> 2-Oxoglutarate. Oxalosuccinate <=> 2-Oxoglutarate + CO2 (R00268, EC 1.1.1.42). Catalysed by isocitrate dehydrogenase: icd.
(S)-Malate <=> Oxaloacetate. (S)-Malate + Quinone <=> Oxaloacetate + Hydroquinone (R00361, EC 1.1.5.4). Catalysed by malate dehydrogenase (quinone): mqo1 (USB125703_00935).
(S)-Malate <=> Fumarate. (S)-Malate <=> Fumarate + H2O (R01082, EC 4.2.1.2). Catalysed by fumarate hydratase, class II: fumC (USB125703_01328).
D-Glucose 1-phosphate <=> alpha-D-Glucose 6-phosphate (R00959, EC 5.4.2.2). Catalysed by phosphoglucomutase: pgm (USB125703_00820).
alpha-D-Glucose 6-phosphate <=> beta-D-Glucose 6-phosphate (R02739, EC 5.3.1.9). Catalysed by glucose-6-phosphate isomerase: pgi (USB125703_01858).
beta-D-Glucose 6-phosphate <=> D-Glucono-1,5-lactone 6-phosphate. beta-D-Glucose 6-phosphate + NADP+ <=> D-Glucono-1,5-lactone 6-phosphate + NADPH + H+ (R02736, EC 1.1.1.363, 1.1.1.49). Catalysed by glucose-6-phosphate 1-dehydrogenase: zwf2 (USB125703_01857).
D-Glucono-1,5-lactone 6-phosphate <=> 6-Phospho-D-gluconate. D-Glucono-1,5-lactone 6-phosphate + H2O <=> 6-Phospho-D-gluconate (R02035, EC 3.1.1.31). Catalysed by 6-phosphogluconolactonase: pgl (USB125703_01855).
6-Phospho-D-gluconate <=> D-Ribulose 5-phosphate. 6-Phospho-D-gluconate + NADP+ <=> D-Ribulose 5-phosphate + CO2 + NADPH + H+ (R01528, EC 1.1.1.44). Catalysed by 6-phosphogluconate dehydrogenase: gnd (USB125703_01291).
6-Phospho-D-gluconate <=> D-Ribulose 5-phosphate. 6-Phospho-D-gluconate + NAD+ <=> D-Ribulose 5-phosphate + CO2 + NADH + H+ (R10221, EC 1.1.1.343). Catalysed by 6-phosphogluconate dehydrogenase: gnd.
beta-D-Glucose 6-phosphate <=> D-Glucono-1,5-lactone 6-phosphate. beta-D-Glucose 6-phosphate + NAD+ <=> D-Glucono-1,5-lactone 6-phosphate + NADH + H+ (R10907, EC 1.1.1.363). Catalysed by glucose-6-phosphate 1-dehydrogenase: zwf2.
alpha-D-Glucose 6-phosphate <=> beta-D-Fructose 6-phosphate (R02740, EC 5.3.1.9). Catalysed by glucose-6-phosphate isomerase: pgi.
alpha-D-Glucose 6-phosphate <=> D-Fructose 6-phosphate (R13199, EC 5.3.1.9). Catalysed by glucose-6-phosphate isomerase: pgi.
D-Glucose 1-phosphate <=> D-Glucose 6-phosphate (R08639, EC 5.4.2.2). Catalysed by phosphoglucomutase: pgm.
D-Glucose 6-phosphate <=> D-Fructose 6-phosphate (R00771, EC 5.3.1.9). Catalysed by glucose-6-phosphate isomerase: pgi.
1D-myo-Inositol 3-phosphate <=> myo-Inositol. 1D-myo-Inositol 3-phosphate + H2O <=> myo-Inositol + Orthophosphate (R01187, EC 3.1.3.25). Catalysed by myo-inositol-1(or 4)-monophosphatase: suhB (USB125703_00889).
Starch <=> D-Glucose 1-phosphate. Starch + Orthophosphate <=> Amylose + D-Glucose 1-phosphate (R02111, EC 2.4.1.1). Catalysed by glycogen phosphorylase: glgP (USB125703_01671); 4-alpha-glucanotransferase: malQ (USB125703_01421).
Starch <=> Maltose + Dextrin. Starch <=> Dextrin + Maltose (R02112, EC 3.2.1.1). Catalysed by maltose alpha-D-glucosyltransferase / alpha-amylase: treS (USB125703_01884).
Maltodextrin <=> Maltose. Maltodextrin + H2O <=> Maltose (R11262, EC 3.2.1.1). Catalysed by maltose alpha-D-glucosyltransferase / alpha-amylase: treS.
L-Homoserine <=> O-Succinyl-L-homoserine. Succinyl-CoA + L-Homoserine <=> CoA + O-Succinyl-L-homoserine (R01777, EC 2.3.1.46). Catalysed by homoserine O-acetyltransferase/O-succinyltransferase: metXA (USB125703_01546).
O-Succinyl-L-homoserine <=> Succinate + L-Cystathionine. O-Succinyl-L-homoserine + L-Cysteine <=> L-Cystathionine + Succinate (R03260, EC 2.5.1.48). Catalysed by cystathionine gamma-synthase: metB (USB125703_01621).
Succinate <=> Succinyl-CoA. ATP + Succinate + CoA <=> ADP + Orthophosphate + Succinyl-CoA (R00405, EC 6.2.1.5). Catalysed by succinyl-CoA synthetase alpha subunit: sucD (USB125703_00352); succinyl-CoA synthetase beta subunit: sucC (USB125703_00353).
Succinate <=> Fumarate. Quinone + Succinate <=> Hydroquinone + Fumarate (R02164, EC 1.3.5.1). Catalysed by succinate dehydrogenase flavoprotein subunit: sdhA (USB125703_00998); succinate dehydrogenase iron-sulfur subunit: sdhB (USB125703_00997); succinate dehydrogenase cytochrome b subunit: sdhC (USB125703_01000); succinate dehydrogenase membrane anchor subunit: USB125703_00999.
L-Threonine <=> Glycine. L-Threonine <=> Glycine + Acetaldehyde (R00751, EC 4.1.2.48). Catalysed by threonine aldolase: ltaE (USB125703_00469).
L-Threonine <=> 2-Oxobutanoate. L-Threonine <=> 2-Oxobutanoate + Ammonia (R00996, EC 4.3.1.19). Catalysed by threonine dehydratase: tdcB.
beta-Citronellol <=> (R)-(+)-Citronellal. beta-Citronellol + NAD+ <=> (R)-(+)-Citronellal + NADH + H+ (R10125, EC 1.1.1.-). Catalysed by citronellol/citronellal dehydrogenase: ydaD_1 (USB125703_00741).
Fe-coproporphyrin III <=> Coproporphyrin III. Fe-coproporphyrin III + 2 H+ <=> Coproporphyrin III + Fe2+ (R11329, EC 4.99.1.9). Catalysed by protoporphyrin/coproporphyrin ferrochelatase: hemH.
Aminofructose 6-phosphate <=> Iminoerythrose 4-phosphate. Aminofructose 6-phosphate + D-Ribose 5-phosphate <=> Iminoerythrose 4-phosphate + Sedoheptulose 7-phosphate (R06590, EC 2.2.1.1). Catalysed by transketolase: tkt.
Cadaverine <=> 5-Aminopentanal. Cadaverine + H2O + Oxygen <=> 5-Aminopentanal + Ammonia + Hydrogen peroxide (R06740, EC 1.4.3.21). Catalysed by primary-amine oxidase: USB125703_00493.
AMP <=> ADP. ATP + AMP <=> 2 ADP (R00127, EC 2.7.4.3). Catalysed by adenylate kinase: adk (USB125703_00416).
IMP <=> 1-(5'-Phosphoribosyl)-5-formamido-4-imidazolecarboxamide. IMP + H2O <=> 1-(5'-Phosphoribosyl)-5-formamido-4-imidazolecarboxamide (R01127, EC 3.5.4.10). Catalysed by phosphoribosylaminoimidazolecarboxamide formyltransferase / IMP cyclohydrolase: purH (USB125703_00348).
IMP <=> Xanthosine 5'-phosphate. IMP + NAD+ + H2O <=> Xanthosine 5'-phosphate + NADH + H+ (R01130, EC 1.1.1.205). Catalysed by IMP dehydrogenase: guaB (USB125703_00368).
Xanthosine 5'-phosphate <=> Xanthine. Xanthosine 5'-phosphate + Diphosphate <=> Xanthine + 5-Phospho-alpha-D-ribose 1-diphosphate (R02142, EC 2.4.2.8). Catalysed by hypoxanthine phosphoribosyltransferase: hpt (USB125703_00540).
Xanthosine 5'-phosphate <=> Xanthosine. Xanthosine 5'-phosphate + H2O <=> Xanthosine + Orthophosphate (R02719, EC 3.1.3.5). Catalysed by 5'-nucleotidase: yhcR (USB125703_00518).
Xanthosine <=> Xanthine. Xanthosine + Orthophosphate <=> Xanthine + alpha-D-Ribose 1-phosphate (R02297, EC 2.4.2.1). Catalysed by purine-nucleoside phosphorylase: punA (USB125703_01014).
N-Acetylornithine <=> L-Ornithine. N-Acetylornithine + H2O <=> Acetate + L-Ornithine (R00669, EC 3.5.1.16). Catalysed by acetylornithine deacetylase: argE (USB125703_01940).
(S)-Lactate <=> Pyruvate. (S)-Lactate + NAD+ <=> Pyruvate + NADH + H+ (R00703, EC 1.1.1.27). Catalysed by L-lactate dehydrogenase: ldh2 (USB125703_00805).
Ethanol <=> Acetaldehyde. Ethanol + NAD+ <=> Acetaldehyde + NADH + H+ (R00754, EC 1.1.1.1). Catalysed by alcohol dehydrogenase, propanol-preferring: adh_1 (USB125703_00078), adh_3 (USB125703_01830), adh_4 (USB125703_01964).
5-Phosphoribosylamine <=> 5-Phospho-alpha-D-ribose 1-diphosphate. 5-Phosphoribosylamine + Diphosphate + L-Glutamate <=> L-Glutamine + 5-Phospho-alpha-D-ribose 1-diphosphate + H2O (R01072, EC 2.4.2.14). Catalysed by amidophosphoribosyltransferase: purF (USB125703_00590).
L-Leucine <=> 4-Methyl-2-oxopentanoate. L-Leucine + 2-Oxoglutarate <=> 4-Methyl-2-oxopentanoate + L-Glutamate (R01090, EC 2.6.1.42). Catalysed by branched-chain amino acid aminotransferase: ilvE_2.
Butanoyl-CoA <=> Crotonoyl-CoA. Butanoyl-CoA + FAD <=> FADH2 + Crotonoyl-CoA (R01175, EC 1.3.3.6). Catalysed by acyl-CoA oxidase: fadE.
beta-D-Glucose <=> beta-D-Glucose 6-phosphate. Polyphosphate + beta-D-Glucose <=> Polyphosphate + beta-D-Glucose 6-phosphate (R02187, EC 2.7.1.63). Catalysed by polyphosphate glucokinase: ppgK (USB125703_01696).
Apo-[acyl-carrier protein] <=> Acyl-carrier protein. CoA + Apo-[acyl-carrier protein] <=> Adenosine 3',5'-bisphosphate + Acyl-carrier protein (R01625, EC 2.7.8.7). Catalysed by holo-[acyl-carrier protein] synthase: acpS (USB125703_00380).
alpha-D-Glucose <=> alpha-D-Glucose 6-phosphate. Polyphosphate + alpha-D-Glucose <=> Polyphosphate + alpha-D-Glucose 6-phosphate (R02189, EC 2.7.1.63). Catalysed by polyphosphate glucokinase: ppgK.
(R,R)-Butane-2,3-diol <=> (R)-Acetoin. (R,R)-Butane-2,3-diol + NAD+ <=> (R)-Acetoin + NADH + H+ (R02946, EC 1.1.1.4). Catalysed by (R,R)-butanediol dehydrogenase / meso-butanediol dehydrogenase / diacetyl reductase: gutB (USB125703_01304).
Links (S)-2-Methylbutanoyl-CoA and CoA. (S)-2-Methylbutanoyl-CoA + Enzyme N6-(dihydrolipoyl)lysine <=> CoA + [Dihydrolipoyllysine-residue (2-methylpropanoyl)transferase] S-(2-methylbutanoyl)dihydrolipoyllysine (R03174, EC 2.3.1.168). Catalysed by 2-oxoisovalerate dehydrogenase E2 component (dihydrolipoyl transacylase): pdhC (USB125703_00672), bkdC (USB125703_01487).
5-Phosphoribosylamine <=> 5'-Phosphoribosylglycinamide. ATP + 5-Phosphoribosylamine + Glycine <=> ADP + Orthophosphate + 5'-Phosphoribosylglycinamide (R04144, EC 6.3.4.13). Catalysed by phosphoribosylamine---glycine ligase: purD (USB125703_00595).
5'-Phosphoribosylglycinamide <=> 5'-Phosphoribosyl-N-formylglycinamide. 10-Formyltetrahydrofolate + 5'-Phosphoribosylglycinamide <=> Tetrahydrofolate + 5'-Phosphoribosyl-N-formylglycinamide (R04325, EC 2.1.2.2). Catalysed by phosphoribosylglycinamide formyltransferase 1: purN (USB125703_00349).
5'-Phosphoribosyl-N-formylglycinamide <=> 2-(Formamido)-N1-(5'-phosphoribosyl)acetamidine. ATP + 5'-Phosphoribosyl-N-formylglycinamide + L-Glutamine + H2O <=> ADP + Orthophosphate + 2-(Formamido)-N1-(5'-phosphoribosyl)acetamidine + L-Glutamate (R04463, EC 6.3.5.3). Catalysed by phosphoribosylformylglycinamidine synthase subunit PurS: purS (USB125703_00598); phosphoribosylformylglycinamidine synthase subunit PurQ / glutaminase: purQ; phosphoribosylformylglycinamidine synthase subunit PurL: purL (USB125703_00601).
2-(Formamido)-N1-(5'-phosphoribosyl)acetamidine <=> Aminoimidazole ribotide. ATP + 2-(Formamido)-N1-(5'-phosphoribosyl)acetamidine <=> ADP + Orthophosphate + Aminoimidazole ribotide (R04208, EC 6.3.3.1). Catalysed by phosphoribosylformylglycinamidine cyclo-ligase: purM (USB125703_00588).
Aminoimidazole ribotide <=> 5-Carboxyamino-1-(5-phospho-D-ribosyl)imidazole. ATP + Aminoimidazole ribotide + HCO3- <=> ADP + Orthophosphate + 5-Carboxyamino-1-(5-phospho-D-ribosyl)imidazole (R07404, EC 6.3.4.18). Catalysed by 5-(carboxyamino)imidazole ribonucleotide synthase: purK (USB125703_01030).
5-Carboxyamino-1-(5-phospho-D-ribosyl)imidazole <=> 1-(5-Phospho-D-ribosyl)-5-amino-4-imidazolecarboxylate (R07405, EC 5.4.99.18). Catalysed by 5-(carboxyamino)imidazole ribonucleotide mutase: purE (USB125703_01034).
1-(5-Phospho-D-ribosyl)-5-amino-4-imidazolecarboxylate <=> 1-(5'-Phosphoribosyl)-5-amino-4-(N-succinocarboxamide)-imidazole. ATP + 1-(5-Phospho-D-ribosyl)-5-amino-4-imidazolecarboxylate + L-Aspartate <=> ADP + Orthophosphate + 1-(5'-Phosphoribosyl)-5-amino-4-(N-succinocarboxamide)-imidazole (R04591, EC 6.3.2.6). Catalysed by phosphoribosylaminoimidazole-succinocarboxamide synthase: purC (USB125703_00596).
1-(5'-Phosphoribosyl)-5-amino-4-(N-succinocarboxamide)-imidazole <=> 1-(5'-Phosphoribosyl)-5-amino-4-imidazolecarboxamide. 1-(5'-Phosphoribosyl)-5-amino-4-(N-succinocarboxamide)-imidazole <=> Fumarate + 1-(5'-Phosphoribosyl)-5-amino-4-imidazolecarboxamide (R04559, EC 4.3.2.2). Catalysed by adenylosuccinate lyase: purB (USB125703_00679).
1-(5'-Phosphoribosyl)-5-amino-4-imidazolecarboxamide <=> 1-(5'-Phosphoribosyl)-5-formamido-4-imidazolecarboxamide. 10-Formyltetrahydrofolate + 1-(5'-Phosphoribosyl)-5-amino-4-imidazolecarboxamide <=> Tetrahydrofolate + 1-(5'-Phosphoribosyl)-5-formamido-4-imidazolecarboxamide (R04560, EC 2.1.2.3). Catalysed by phosphoribosylaminoimidazolecarboxamide formyltransferase / IMP cyclohydrolase: purH.
2-Octaprenyl-6-methoxy-1,4-benzoquinone <=> 2-Octaprenyl-3-methyl-6-methoxy-1,4-benzoquinone. 2-Octaprenyl-6-methoxy-1,4-benzoquinone + S-Adenosyl-L-methionine <=> 2-Octaprenyl-3-methyl-6-methoxy-1,4-benzoquinone + S-Adenosyl-L-homocysteine (R04990). Catalysed by demethylmenaquinone methyltransferase / 2-methoxy-6-polyprenyl-1,4-benzoquinol methylase: menG_2.
dTDP-6-deoxy-beta-L-talose <=> dTDP-L-rhamnose (R10279, EC 5.1.3.25). Catalysed by dTDP-L-rhamnose 4-epimerase: wbiB (USB125703_01051).
meso-2,3-Butanediol <=> (S)-Acetoin. meso-2,3-Butanediol + NAD+ <=> (S)-Acetoin + NADH + H+ (R10504, EC 1.1.1.-). Catalysed by (R,R)-butanediol dehydrogenase / meso-butanediol dehydrogenase / diacetyl reductase: gutB.
Very-long-chain acyl-CoA <=> Very-long-chain alpha-carboxyacyl-CoA. ATP + Very-long-chain acyl-CoA + HCO3- <=> ADP + Orthophosphate + Very-long-chain alpha-carboxyacyl-CoA (R13256, EC 6.4.1.-). Catalysed by acetyl-CoA/propionyl-CoA/long-chain acyl-CoA carboxylase, biotin carboxylase, biotin carboxyl carrier protein: accA1, accC; propionyl-CoA/long-chain acyl-CoA carboxylase carboxyl transferase subunit: accD5.
UDP-glucose <=> D-Glucose 1-phosphate. UTP + D-Glucose 1-phosphate <=> Diphosphate + UDP-glucose (R00289, EC 2.7.7.9). Catalysed by UTP--glucose-1-phosphate uridylyltransferase: gtaB (USB125703_00257).
D-Fructose <=> D-Fructose 6-phosphate. ATP + D-Fructose <=> ADP + D-Fructose 6-phosphate (R00760, EC 2.7.1.4). Catalysed by fructokinase: hldE (USB125703_00804).
(S)-3-Methyl-2-oxopentanoic acid + Enzyme N6-(lipoyl)lysine <=> [Dihydrolipoyllysine-residue (2-methylpropanoyl)transferase] S-(2-methylbutanoyl)dihydrolipoyllysine + CO2 (R04225, EC 1.2.4.4). Catalysed by 2-oxoisovalerate dehydrogenase E1 component subunit alpha: bkdA_1 (USB125703_00674), bkdA_2 (USB125703_01485); 2-oxoisovalerate dehydrogenase E1 component subunit beta: bkdB_1 (USB125703_00673), bkdB_2 (USB125703_01486).
Enzyme N6-(dihydrolipoyl)lysine + NAD+ <=> Enzyme N6-(lipoyl)lysine + NADH + H+ (R07618, EC 1.8.1.4). Catalysed by dihydrolipoyl dehydrogenase: lpd.

Modules complete in this genome
Valine/isoleucine biosynthesis, pyruvate => valine / 2-oxobutanoate => isoleucine (M00019)
Cysteine biosynthesis, serine => cysteine (M00021)
Tryptophan biosynthesis, chorismate => tryptophan (M00023)
Histidine biosynthesis, PRPP => histidine (M00026)
Pantothenate biosynthesis, valine/L-aspartate => pantothenate (M00119)
Threonine biosynthesis, aspartate => homoserine => threonine (M00018)
Leucine biosynthesis, 2-oxoisovalerate => 2-oxoisocaproate (M00432)
dTDP-L-Rha biosynthesis, Glc-1P => dTDP-L-Rha (M00793)

Related pathways
Glycolysis / Gluconeogenesis; Citrate cycle (TCA cycle); Pentose phosphate pathway; Ascorbate and aldarate metabolism; Ubiquinone and other terpenoid-quinone biosynthesis; Arginine biosynthesis; Purine metabolism; Alanine, aspartate and glutamate metabolism; Glycine, serine and threonine metabolism; Monobactam biosynthesis; Cysteine and methionine metabolism; Valine, leucine and isoleucine degradation; Valine, leucine and isoleucine biosynthesis; Lysine biosynthesis; Carbapenem biosynthesis; Histidine metabolism; Tryptophan metabolism; Phenylalanine, tyrosine and tryptophan biosynthesis; Novobiocin biosynthesis; Starch and sucrose metabolism; Streptomycin biosynthesis; Polyketide sugar unit biosynthesis; Acarbose and validamycin biosynthesis; Glycerophospholipid metabolism; alpha-Linolenic acid metabolism; Glyoxylate and dicarboxylate metabolism; Butanoate metabolism; Riboflavin metabolism; Pantothenate and CoA biosynthesis; Porphyrin metabolism; Terpenoid backbone biosynthesis
